Cardiolipin Biosynthesis CL(18:2(9Z,12Z)/18:1(11Z)/22:5(4Z,7Z,10Z,13Z,16Z)/22:5(4Z,7Z,10Z,13Z,16Z)) (SMP0094824, PW095845)

Organism: Rattus norvegicus
Category: Metabolic

Summary:
Cardiolipin (CL) is an important component of the inner mitochondrial membrane where it constitutes about 20% of the total lipid composition. It is essential for the optimal function of numerous enzymes that are involved in mitochondrial energy metabolism (Wikipedia). Cardiolipin biosynthesis occurs mainly in the mitochondria, but there also exists an alternative synthesis route for CDP-diacylglycerol that takes place in the endoplasmic reticulum. This second route may supplement this pathway. All membrane-localized enzymes are coloured dark green in the image. First, dihydroxyacetone phosphate (or glycerone phosphate) from glycolysis is used by the cytosolic enzyme glycerol-3-phosphate dehydrogenase [NAD(+)] to synthesize sn-glycerol 3-phosphate. Second, the mitochondrial outer membrane enzyme glycerol-3-phosphate acyltransferase esterifies an acyl-group to the sn-1 position of sn-glycerol 3-phosphate to form 1-acyl-sn-glycerol 3-phosphate (lysophosphatidic acid or LPA). Third, the enzyme 1-acyl-sn-glycerol-3-phosphate acyltransferase converts LPA into phosphatidic acid (PA or 1,2-diacyl-sn-glycerol 3-phosphate) by esterifying an acyl-group to the sn-2 position of the glycerol backbone. PA is then transferred to the inner mitochondrial membrane to continue cardiolipin synthesis. Fourth, magnesium-dependent phosphatidate cytidylyltransferase catalyzes the conversion of PA into CDP-diacylglycerol. Fifth, CDP-diacylglycerol--glycerol-3-phosphate 3-phosphatidyltransferase synthesizes phosphatidylglycerophosphate (PGP). Sixth, phosphatidylglycerophosphatase and protein-tyrosine phosphatase dephosphorylates PGP to form phosphatidylglycerol (PG). Last, cardiolipin synthase catalyzes the synthesis of cardiolipin by transferring a phosphatidyl group from a second CDP-diacylglycerol to PG. It requires a divalent metal cation cofactor.

Steps:
1. NADH + Dihydroxyacetone phosphate + Hydrogen Ion => NAD + Glycerol 3-phosphate; catalysed by Glycerol-3-phosphate dehydrogenase [NAD(+)], cytoplasmic (Gpd1l)
2. Linoleoyl-CoA + Glycerol 3-phosphate => Coenzyme A + LPA(18:2(9Z,12Z)/0:0); catalysed by Glycerol-3-phosphate acyltransferase 2, mitochondrial (Gpat2)
3. LPA(18:2(9Z,12Z)/0:0) + cis-Vaccenoyl-CoA => Coenzyme A + PA(18:2(9Z,12Z)/18:1(11Z)); catalysed by 1-acylglycerol-3-phosphate O-acyltransferase 1
4. Transport: PA(18:2(9Z,12Z)/18:1(11Z)) [Mitochondrial Outer Membrane] => PA(18:2(9Z,12Z)/18:1(11Z)) [Mitochondrial Inner Membrane]
5. Cytidine triphosphate + PA(18:2(9Z,12Z)/18:1(11Z)) => CDP-DG(18:2(9Z,12Z)/18:1(11Z)) + Pyrophosphate; catalysed by Phosphatidate cytidylyltransferase (Cds2); EC 2.7.7.41
6. CDP-DG(18:2(9Z,12Z)/18:1(11Z)) + Glycerol 3-phosphate => Cytidine monophosphate + PGP(18:2(9Z,12Z)/18:1(11Z)); catalysed by CDP-diacylglycerol--glycerol-3-phosphate 3-phosphatidyltransferase (Pgs1); EC 2.7.8.5
7. Water + PGP(18:2(9Z,12Z)/18:1(11Z)) => PG(18:2(9Z,12Z)/18:1(11Z)) + Phosphate; catalysed by Phosphatidylglycerophosphatase and protein-tyrosine phosphatase 1 (Ptpmt1)
8. PG(18:2(9Z,12Z)/18:1(11Z)) + CDP-DG(22:5(4Z,7Z,10Z,13Z,16Z)/22:5(4Z,7Z,10Z,13Z,16Z)) => Cytidine monophosphate + CL(18:2(9Z,12Z)/18:1(11Z)/22:5(4Z,7Z,10Z,13Z,16Z)/22:5(4Z,7Z,10Z,13Z,16Z)); catalysed by Cardiolipin synthase (CMP-forming) (Crls1)

Linked pathways:
Glycolysis via Dihydroxyacetone phosphate

Proteins:
Phosphatidate cytidylyltransferase (Cds2, G3V8W2); Phosphatidylglycerophosphatase and protein-tyrosine phosphatase 1 (Ptpmt1, G3V7B6); CDP-diacylglycerol--glycerol-3-phosphate 3-phosphatidyltransferase (Pgs1, D4A5W8); Cardiolipin synthase (CMP-forming) (Crls1, Q5U2V5); Glycerol-3-phosphate dehydrogenase [NAD(+)] (Gpd1l, D3ZAP9); Glycerol-3-phosphate acyltransferase 2, mitochondrial (Gpat2, D3ZI76); 1-acylglycerol-3-phosphate O-acyltransferase 1

Metabolites:
CDP-DG(18:2(9Z,12Z)/18:1(11Z)); CDP-DG(22:5(4Z,7Z,10Z,13Z,16Z)/22:5(4Z,7Z,10Z,13Z,16Z)); CL(18:2(9Z,12Z)/18:1(11Z)/22:5(4Z,7Z,10Z,13Z,16Z)/22:5(4Z,7Z,10Z,13Z,16Z)); Coenzyme A; Cytidine monophosphate; Cytidine triphosphate; Dihydroxyacetone phosphate; Glycerol 3-phosphate; Hydrogen Ion; LPA(18:2(9Z,12Z)/0:0); Linoleoyl-CoA; NAD; NADH; PA(18:2(9Z,12Z)/18:1(11Z)); PG(18:2(9Z,12Z)/18:1(11Z)); PGP(18:2(9Z,12Z)/18:1(11Z)); Phosphate; Pyrophosphate; Water; cis-Vaccenoyl-CoA